Model Exported from COBRA Toolbox (hongzhonglu/yeast_GEM_multi_omics_analysis): Nitrogen metabolism
Organism: Saccharomyces cerevisiae S288C
6 reactions and 2 genes.

1. bicarbonate formation (r_1664)
   CO2 + H2O <-> bicarbonate + H+  (cytoplasm)

2. bicarbonate formation (r_1665)
   CO2 + H2O <-> bicarbonate + H+  (cytoplasm)

3. bicarbonate formation (r_1667)
   CO2 + H2O <-> bicarbonate + H+  (cytoplasm)
   Genes: NCE103 [YNL036W]

4. bicarbonate formation (r_1668)
   CO2 + H2O <-> bicarbonate + H+  (cytoplasm)

5. nitric oxide, NADH2:oxygen oxidoreductase (r_4254)
   NADH + 2 oxygen + 2 nitric oxide -> H+ + NAD + 2 nitrate  (cytoplasm)
   Genes: YHB1 [YGR234W]
   Note: added after new annotation (PR #142) | MetaNetX ID curated (PR #220) | KEGG ID curated (PR #220)

6. nitric oxide, NADPH2:oxygen oxidoreductase (r_4255)
   NADPH + 2 oxygen + 2 nitric oxide -> H+ + NADP(+) + 2 nitrate  (cytoplasm)
   Genes: YHB1 [YGR234W]
   Note: added after new annotation (PR #142)

Genes: NCE103, YHB1